2775506928_genes (wtscott31/megasphaera-mjr8396c-gem): (R)- and (S)-3-hydroxybutanoate biosynthesis (engineered)
Organism: Megasphaera sp. MJR8396C
40 reactions and 3 genes.

1. Succinyl-CoA:acetyl-CoA C-acyltransferase (rxn00598_c0), EC 2.3.1.16, 2.3.1.9
   CoA + 3-Oxoadipyl-CoA → Acetyl-CoA + Succinyl-CoA  (cytosol)
   Genes: 2776382512 or 2776382513

2. Acetyl-CoA:acetyl-CoA C-acetyltransferase (rxn00178_c0), EC 2.3.1.16, 2.3.1.9
   2 Acetyl-CoA ⇌ CoA + Acetoacetyl-CoA  (cytosol)
   Genes: 2776382512 or 2776382513

3. (S)-3-Hydroxybutanoyl-CoA:NAD+ oxidoreductase (rxn01451_c0), EC 1.1.1.35
   NAD + (S)-3-Hydroxybutyryl-CoA ⇌ H+ + NADH + Acetoacetyl-CoA  (cytosol)
   Genes: 2776381615

4. (S)-3-Hydroxybutanoyl-CoA:NADP+ oxidoreductase (rxn03861_c0), EC 1.1.1.157
   2 H+ + NADPH + Acetoacetyl-CoA → NADP + 3-Hydroxybutanoyl-CoA  (cytosol)
   Genes: 2776381615

5. acetyl-CoA:propanoyl-CoA 2-C-acetyltransferase (rxn00676_c0), EC 2.3.1.16, 2.3.1.9
   Acetyl-CoA + Propionyl-CoA ⇌ CoA + 2-Methylacetoacetyl-CoA  (cytosol)
   Genes: 2776382512 or 2776382513

6. butanoyl-CoA:acetyl-CoA C-butanoyltransferase (rxn00874_c0), EC 2.3.1.16, 2.3.1.9
   Acetyl-CoA + Butyryl-CoA ⇌ CoA + 3-Oxohexanoyl-CoA  (cytosol)
   Genes: 2776382512 or 2776382513

7. (S)-Hydroxyhexanoyl-CoA:NAD+ oxidoreductase (rxn03249_c0), EC 1.1.1.35
   NAD + (S)-Hydroxyhexanoyl-CoA ⇌ H+ + NADH + 3-Oxohexanoyl-CoA  (cytosol)
   Genes: 2776381615

8. Octanoyl-CoA:acetyl-CoA C-acyltransferase (rxn02680_c0), EC 2.3.1.16, 2.3.1.9
   Acetyl-CoA + Octanoyl-CoA ⇌ CoA + 3-Oxodecanoyl-CoA  (cytosol)
   Genes: 2776382512 or 2776382513

9. (S)-Hydroxydecanoyl-CoA:NAD+ oxidoreductase (rxn03244_c0), EC 1.1.1.35
   NAD + (S)-Hydroxydecanoyl-CoA ⇌ H+ + NADH + 3-Oxodecanoyl-CoA  (cytosol)
   Genes: 2776381615

10. myristoyl-CoA:acetylCoA C-myristoyltransferase (rxn02804_c0), EC 2.3.1.16, 2.3.1.9
   Acetyl-CoA + Myristoyl-CoA ⇌ CoA + 3-Oxopalmitoyl-CoA  (cytosol)
   Genes: 2776382512 or 2776382513

11. (S)-3-Hydroxyhexadecanoyl-CoA:NAD+ oxidoreductase (rxn03239_c0), EC 1.1.1.35
   NAD + (S)-3-Hydroxyhexadecanoyl-CoA ⇌ H+ + NADH + 3-Oxopalmitoyl-CoA  (cytosol)
   Genes: 2776381615

12. Decanoyl-CoA:acetyl-CoA C-acyltransferase (rxn03243_c0), EC 2.3.1.16, 2.3.1.9
   Acetyl-CoA + Decanoyl-CoA ⇌ CoA + 3-Oxododecanoyl-CoA  (cytosol)
   Genes: 2776382512 or 2776382513

13. (S)-3-Hydroxydodecanoyl-CoA:NAD+ oxidoreductase (rxn03242_c0), EC 1.1.1.35
   NAD + (S)-3-Hydroxydodecanoyl-CoA ⇌ H+ + NADH + 3-Oxododecanoyl-CoA  (cytosol)
   Genes: 2776381615

14. Hexanoyl-CoA:acetyl-CoA C-acyltransferase (rxn03248_c0), EC 2.3.1.16, 2.3.1.9
   Acetyl-CoA + Hexanoyl-CoA ⇌ CoA + 3-Oxooctanoyl-CoA  (cytosol)
   Genes: 2776382512 or 2776382513

15. (S)-Hydroxyoctanoyl-CoA:NAD+ oxidoreductase (rxn03246_c0), EC 1.1.1.35
   NAD + (S)-Hydroxyoctanoyl-CoA ⇌ H+ + NADH + 3-Oxooctanoyl-CoA  (cytosol)
   Genes: 2776381615

16. rxn03796 (rxn03796_c0), EC 2.3.1.16, 2.3.1.9
   CoA + Benzoyl acetyl-CoA ⇌ H+ + Acetyl-CoA + Benzoyl-CoA  (cytosol)
   Genes: 2776382512 or 2776382513

17. Acyl-CoA:acetyl-CoA C-acyltransferase (rxn05831_c0), EC 2.3.1.16, 2.3.1.9
   Acetyl-CoA + Acyl-CoA ⇌ CoA + 3-Oxoacyl-CoA  (cytosol)
   Genes: 2776382512 or 2776382513

18. (3S)-3-Hydroxyacyl-CoA:NAD+ oxidoreductase (rxn06037_c0), EC 1.1.1.35
   NAD + (S)-3-Hydroxyacyl-CoA ⇌ H+ + NADH + 3-Oxoacyl-CoA  (cytosol)
   Genes: 2776381615

19. Lauroyl-CoA:acetyl-CoA C-acyltransferase (rxn06510_c0), EC 2.3.1.16, 2.3.1.9
   Acetyl-CoA + Lauroyl-CoA ⇌ CoA + 3-Oxotetradecanoyl-CoA  (cytosol)
   Genes: 2776382512 or 2776382513

20. (S)-3-Hydroxytetradecanoyl-CoA:NAD+ oxidoreductase (rxn06777_c0), EC 1.1.1.35
   H+ + NADH + 3-Oxotetradecanoyl-CoA → NAD + (S)-3-Hydroxytetradecanoyl-CoA  (cytosol)
   Genes: 2776381615

21. rxn07681 (rxn07681_c0), EC 2.3.1.16, 2.3.1.9
   Acetyl-CoA + OPC6-CoA ⇌ CoA + 3-Oxo-OPC8-CoA  (cytosol)
   Genes: 2776382512 or 2776382513

22. rxn07680 (rxn07680_c0), EC 1.1.1.35
   NAD + 3-Hydroxy-OPC8-CoA ⇌ H+ + NADH + 3-Oxo-OPC8-CoA  (cytosol)
   Genes: 2776381615

23. rxn07685 (rxn07685_c0), EC 2.3.1.16, 2.3.1.9
   Acetyl-CoA + OPC4-CoA ⇌ CoA + 3-Oxo-OPC6-CoA  (cytosol)
   Genes: 2776382512 or 2776382513

24. rxn07684 (rxn07684_c0), EC 1.1.1.35
   NAD + 3-Hydroxy-OPC6-CoA ⇌ H+ + NADH + 3-Oxo-OPC6-CoA  (cytosol)
   Genes: 2776381615

25. rxn07689 (rxn07689_c0), EC 2.3.1.16, 2.3.1.9
   Acetyl-CoA + (+)-7-Isojasmonic acid CoA ⇌ CoA + 3-Oxo-OPC4-CoA  (cytosol)
   Genes: 2776382512 or 2776382513

26. rxn07688 (rxn07688_c0), EC 1.1.1.35
   NAD + 3-Hydroxy-OPC4-CoA ⇌ H+ + NADH + 3-Oxo-OPC4-CoA  (cytosol)
   Genes: 2776381615

27. rxn07727 (rxn07727_c0), EC 2.3.1.16, 2.3.1.9
   Acetyl-CoA + (4Z,7Z,10Z,13Z,16Z,19Z)-Docosahexaenoyl-CoA ⇌ CoA + (6Z,9Z,12Z,15Z,18Z,21Z)-3-Oxotetracosahexa-6,9,12,15,18,21-enoyl-CoA  (cytosol)
   Genes: 2776382512 or 2776382513

28. rxn07743 (rxn07743_c0), EC 2.3.1.16, 2.3.1.9
   Acetyl-CoA + (4Z,7Z,10Z,13Z,16Z)-Docosapentaenoyl-CoA ⇌ CoA + (6Z,9Z,12Z,15Z,18Z)-3-Oxotetracosapenta-6,9,12,15,18-enoyl-CoA  (cytosol)
   Genes: 2776382512 or 2776382513

29. 7-methyl-3-oxo-6-octenoyl-CoA:acetyl-CoA C-acyltransferase (rxn07880_c0), EC 2.3.1.16, 2.3.1.9
   CoA + 7-Methyl-3-oxo-6-octenoyl-CoA ⇌ Acetyl-CoA + 5-Methylhex-4-enoyl-CoA  (cytosol)
   Genes: 2776382512 or 2776382513

30. 3-methylcrotonyl-CoA:acetyl-CoA C-acyltransferase (rxn07884_c0), EC 2.3.1.16, 2.3.1.9
   CoA + 5-Methyl-3-oxo-4-hexenoyl-CoA ⇌ H+ + Acetyl-CoA + Dimethylacryloyl-CoA  (cytosol)
   Genes: 2776382512 or 2776382513

31. 3alpha,7alpha,24-trihydroxy-5beta-cholestanoyl-CoA:NAD+ oxidoreductase (rxn03287_c0), EC 1.1.1.35
   NAD + 3alpha,7alpha,24-Trihydroxy-5beta-cholestanoyl-CoA ⇌ H+ + NADH + 3alpha,7alpha-Dihydroxy-5beta-24-oxocholestanoyl-CoA  (cytosol)
   Genes: 2776381615

32. acetyl-CoA C-acyltransferase, putative / 3-ketoacyl-CoA thiolase, putative (rxn03288_c0), EC 2.3.1.16, 2.3.1.9
   CoA + 3alpha,7alpha-Dihydroxy-5beta-24-oxocholestanoyl-CoA → Propionyl-CoA + Chenodeoxyglycocholoyl-CoA  (cytosol)
   Genes: 2776382512 or 2776382513

33. 3alpha,7alpha,12alpha,24-tetrahydroxy-5beta-cholestanoyl-CoA:NAD+ oxidoreductase (rxn03289_c0), EC 1.1.1.35
   NAD + 3alpha,7alpha,12alpha,24-Tetrahydroxy-5beta-cholestanoyl-CoA ⇌ H+ + NADH + 3alpha,7alpha,12alpha-Trihydroxy-5beta-24-oxocholestanoyl-CoA  (cytosol)
   Genes: 2776381615

34. 3alpha,7alpha,12alpha,24-tetrahydroxy-5beta-cholestanoyl-CoA:NAD+ oxidoreductase (rxn15495_c0), EC 1.1.1.35
   NAD + (24R,25R)-3alpha,7alpha,12alpha,24-Tetrahydroxy-5beta-cholestan-26- oyl-CoA ⇌ H+ + NADH + 3alpha,7alpha,12alpha-Trihydroxy-5beta-24-oxocholestanoyl-CoA  (cytosol)
   Genes: 2776381615

35. (3S)-3-Hydroxyacyl-CoA:NAD+ oxidoreductase (rxn03860_c0), EC 1.1.1.35
   NAD + (Hydroxymethylphenyl)succinyl-CoA ⇌ H+ + NADH + Benzoylsuccinyl-CoA  (cytosol)
   Genes: 2776381615

36. (S)-3-hydroxyacyl-CoA:NAD+ oxidoreductase (rxn04750_c0), EC 1.1.1.157
   H+ + NADH + 3-Oxoadipyl-CoA → NAD + (3S)-3-Hydroxyadipyl-CoA  (cytosol)
   Genes: 2776381615

37. 3-hydroxy-5-methylhex-4-enoyl-CoA:NAD+ oxidoreductase (rxn07883_c0), EC 1.1.1.35
   NAD + 3-Hydroxy-5-methylhex-4-enoyl-CoA ⇌ H+ + NADH + 5-Methyl-3-oxo-4-hexenoyl-CoA  (cytosol)
   Genes: 2776381615

38. 3-hydroxyacyl-CoA dehydrogenase (3-oxooctadecanoyl-CoA) (rxn08700_c0), EC 1.1.1.35
   NAD + (S)-3-Hydroxyoctadecanoyl-CoA → H+ + NADH + 3-Oxostearoyl-CoA  (cytosol)
   Genes: 2776381615

39. 3-ketoacyl-CoA thiolase (rxn08767_c0), EC 2.3.1.16, 2.3.1.9
   CoA + 3-Oxostearoyl-CoA → H+ + Acetyl-CoA + Palmitoyl-CoA  (cytosol)
   Genes: 2776382512 or 2776382513

40. 3-Hydroxy-2-methylpropanoate:NAD+ oxidoreductase (rxn15510_c0), EC 1.1.1.35
   NAD + (2R)-3-hydroxy-2-methylpropanoate ⇌ H+ + NADH + (2S)-2-methyl-3-oxopropanoate  (cytosol)
   Genes: 2776381615